Inositol phosphate metabolism in Mycobacterium sp. (strain JLS)
Subsystem of Path2Models BMID000000141250, a genome-scale metabolic model of Mycobacterium sp. (strain JLS). It holds 8 reactions and 17 genes.
The model assigns no subsystems; reactions are grouped by the KEGG pathway of their KEGG reaction, so a group may be only a fragment of its pathway. Arrows are two-way because the pipeline did not curate directions.

reaction | equation | compartment | EC | gene rule | PMID
D-glyceraldehyde-3-phosphate aldose-ketose-isomerase | glycerone phosphate <=> D-glyceraldehyde 3-phosphate | intracellular | 5.3.1.1 | Mjls_2446 or MetaCyc_GHV3_2460_MONOMER | -
1D-myo-inositol-3-phosphate lyase (isomerizing) | beta-D-glucose 6-phosphate(2-) <=> 1D-myo-inositol 3-phosphate(2-) | intracellular | 5.5.1.4 | Mjls_5752 or MetaCyc_GHV3_5805_MONOMER | -
1D-myo-Inositol 3-phosphate phosphohydrolase | H2O + 1D-myo-inositol 3-phosphate(2-) <=> myo-inositol + phosphate | intracellular | 3.1.3.25 | Mjls_2176 or Mjls_2463 or Mjls_3074 or MetaCyc_GHV3_3185_MONOMER or MetaCyc_GHV3_3967_MONOMER | -
1D-myo-Inositol 4-phosphate phosphohydrolase | H2O + 1D-myo-inositol 4-phosphate(2-) <=> myo-inositol + phosphate | intracellular | 3.1.3.25 | Mjls_2176 or Mjls_2463 or Mjls_3074 | -
1D-myo-Inositol 1-phosphate phosphohydrolase | H2O + 1D-myo-inositol 1-phosphate(2-) <=> myo-inositol + phosphate | intracellular | 3.1.3.25 | Mjls_2176 or Mjls_2463 or Mjls_3074 or MetaCyc_GHV3_3185_MONOMER or MetaCyc_GHV3_3967_MONOMER or MetaCyc_GHV3_2187_MONOMER or MetaCyc_GHV3_2477_MONOMER or MetaCyc_GHV3_3093_MONOMER | -
CDP-diacylglycerol:myo-inositol 3-phosphatidyltransferase | H(+) + CMP + a 1-phosphatidyl-1D-myo-inositol <=> myo-inositol + a CDP-diacylglycerol | intracellular | 2.7.8.11 | Mjls_2283 or MetaCyc_GHV3_2298_MONOMER | -
3-Oxopropanoate:NAD+ oxidoreductase (decarboxylating, CoA-acetylating) | CoA + 3-oxopropanoate + NAD(+) <=> NADH(2-) + CO(2) + acetyl-CoA(4-) | intracellular | 1.2.1.-, 1.2.1.18, 1.2.1.27 | Mjls_0337 or Mjls_1091 or MetaCyc_GHV3_340_MONOMER | -
3-Oxopropanoate:NADP+ oxidoreductase (decarboxylating, CoA-acetylating) | CO(2) + acetyl-CoA(4-) + NADPH <=> CoA + 3-oxopropanoate + NADP(+) | intracellular | 1.2.1.-, 1.2.1.18 | Mjls_0337 or Mjls_1091 | -

Genes: Mjls_2446, MetaCyc_GHV3_2460_MONOMER, Mjls_0337, Mjls_1091, MetaCyc_GHV3_340_MONOMER, Mjls_2176, Mjls_2463, Mjls_3074, MetaCyc_GHV3_3185_MONOMER, MetaCyc_GHV3_3967_MONOMER, Mjls_5752, MetaCyc_GHV3_5805_MONOMER, MetaCyc_GHV3_2187_MONOMER, MetaCyc_GHV3_2477_MONOMER, MetaCyc_GHV3_3093_MONOMER, Mjls_2283, MetaCyc_GHV3_2298_MONOMER